L-histidine degradation V in Stanieria cyanosphaera
Subsystem of Stanieria-Cyanosphaera (paromita98/RECONSTRUCTION-OF-GENOME-SCALE-METABOLIC-MODEL), a genome-scale metabolic model of Stanieria cyanosphaera. It holds 5 reactions and 3 genes.

1. L-Phenylalanine:2-oxoglutarate aminotransferase, EC 2.6.1.1, 2.6.1.57, 2.6.1.27
   2-Oxoglutarate + L-Phenylalanine ⇌ L-Glutamate + Phenylpyruvate  (cytosol)
   Genes: NC_019748_1_1946043_1944889 or NC_019748_1_3324327_3325463

2. L-phenylalanine:pyruvate aminotransferase, EC 2.6.1.58
   Pyruvate + L-Phenylalanine ⇌ L-Alanine + Phenylpyruvate  (cytosol)

3. L-tyrosine:pyruvate aminotransferase, EC 2.6.1.58
   Pyruvate + L-Tyrosine ⇌ L-Alanine + p-hydroxyphenylpyruvate  (cytosol)

4. (S)-Lactate:NAD+ oxidoreductase, EC 1.1.1.27
   NAD + L-Lactate ⇌ H+ + Pyruvate + NADH  (cytosol)
   Genes: NC_019765_1_171322_172248

5. 3-Mercaptolactate:NAD+ oxidoreductase, EC 1.1.1.27
   NAD + 3-Mercaptolactate ⇌ H+ + NADH + Mercaptopyruvate  (cytosol)
   Genes: NC_019765_1_171322_172248